Path2Models BMID000000141107: Terpenoid backbone biosynthesis
Organism: Lactobacillus johnsonii (strain FI9785)
14 reactions and 20 genes.
The model assigns no subsystems; reactions are grouped by the KEGG pathway of their KEGG reaction, so a group may be only a fragment of its pathway. Arrows are two-way because the pipeline did not curate directions.

1. acetyl-CoA:acetoacetyl-CoA C-acetyltransferase (thioester-hydrolysing, carboxymethyl-forming) (MNXR2982_i), EC 2.3.3.10, 4.1.3.5
   H(+) + CoA + (3S)-3-hydroxy-3-methylglutaryl-CoA(5-) ⇌ acetoacetyl-CoA(4-) + H2O + acetyl-CoA(4-)  (intracellular)
   Genes: FI9785_1398

2. Acetyl-CoA:acetyl-CoA C-acetyltransferase (MNXR341_i), EC 2.3.1.16, 2.3.1.9
   CoA + acetoacetyl-CoA(4-) ⇌ 2 acetyl-CoA(4-)  (intracellular)
   Genes: FI9785_1400

3. 1-Deoxy-D-xylulose-5-phosphate pyruvate-lyase (carboxylating) (MNXR1819_i), EC 2.2.1.7
   H(+) + pyruvate + D-glyceraldehyde 3-phosphate ⇌ CO(2) + 1-deoxy-D-xylulose 5-phosphate(2-)  (intracellular)
   Genes: FI9785_424 or MetaCyc_GJ95_363_MONOMER

4. ATP:(R)-5-diphosphomevalonate carboxy-lyase (adding ATP; isopentenyl-diphosphate-forming) (MNXR55296_i), EC 4.1.1.33
   H(+) + CO(2) + ADP + Isopentenyl diphosphate + phosphate ⇌ ATP + (R)-Mevalonate-5-diphosphate  (intracellular)
   Genes: FI9785_974 or MetaCyc_GJ95_909_MONOMER

5. ATP:(R)-5-phosphomevalonate phosphotransferase (MNXR55839_i), EC 2.7.4.2
   (R)-Mevalonate-5-diphosphate + ADP ⇌ H(+) + ATP + (R)-5-phosphonatomevalonate(3-)  (intracellular)
   Genes: FI9785_973 or MetaCyc_GJ95_908_MONOMER

6. ATP:(R)-mevalonate 5-phosphotransferase (MNXR3507_i), EC 2.7.1.36
   H(+) + (R)-5-phosphonatomevalonate(3-) + ADP ⇌ ATP + (R)-mevalonate  (intracellular)
   Genes: FI9785_975 or MetaCyc_GJ95_910_MONOMER

7. (R)-Mevalonate:NAD+ oxidoreductase (CoA-acetylating) (MNXR14942_i), EC 1.1.1.88
   2 H(+) + 2 NADH(2-) + (3S)-3-hydroxy-3-methylglutaryl-CoA(5-) ⇌ CoA + (R)-mevalonate + 2 NAD(+)  (intracellular)
   Genes: FI9785_1399 or MetaCyc_GJ95_1332_MONOMER

8. (R)-Mevalonate:NADP+ oxidoreductase (CoA acylating) (MNXR2981_i), EC 1.1.1.34
   2 H(+) + (3S)-3-hydroxy-3-methylglutaryl-CoA(5-) + 2 NADPH ⇌ CoA + (R)-mevalonate + 2 NADP(+)  (intracellular)
   Genes: FI9785_1399 or MetaCyc_GJ95_1332_MONOMER

9. Isopentenyl-diphosphate delta3-delta2-isomerase (MNXR55657_i), EC 5.3.3.2
   Dimethylallyl diphosphate ⇌ Isopentenyl diphosphate  (intracellular)
   Genes: FI9785_972 or MetaCyc_GJ95_907_MONOMER

10. GPPSYN-RXN (MNXR55238_i), EC 2.5.1.1, 2.5.1.10, 2.5.1.29
   Dimethylallyl diphosphate + Isopentenyl diphosphate ⇌ Geranyl diphosphate + diphosphate(3-)  (intracellular)
   Genes: FI9785_716 or MetaCyc_GJ95_1041_MONOMER

11. Geranyl-diphosphate:isopentenyl-diphosphate geranyltrans-transferase (MNXR55607_i), EC 2.5.1.1, 2.5.1.10, 2.5.1.29
   Geranyl diphosphate + Isopentenyl diphosphate ⇌ diphosphate(3-) + Farnesyl diphosphate  (intracellular)
   Genes: FI9785_716 or MetaCyc_GJ95_1041_MONOMER or MetaCyc_GJ95_657_MONOMER

12. (2E,6E)-farnesyl-diphosphate:isopentenyl-diphosphate cistransferase (adding 8 isopentenyl units) (MNXR55990_i), EC 2.5.1.31
   Farnesyl diphosphate + 8 Isopentenyl diphosphate ⇌ 8 diphosphate(3-) + Undecaprenyl diphosphate  (intracellular)
   Genes: FI9785_770 or MetaCyc_GJ95_710_MONOMER

13. trans,trans-Farnesyl-diphosphate:isopentenyl-diphosphate farnesyltranstransferase (MNXR55435_i), EC 2.5.1.29
   Farnesyl diphosphate + Isopentenyl diphosphate ⇌ diphosphate(3-) + Geranylgeranyl diphosphate  (intracellular)
   Genes: FI9785_716

14. (2E,6E)-farnesyl-diphosphate:isopentenyl-diphosphate farnesyltranstransferase (adding 4 isopentenyl units) (MNXR57009_i), EC 2.5.1.30
   Farnesyl diphosphate + 4 Isopentenyl diphosphate ⇌ 4 diphosphate(3-) + all-trans-Heptaprenyl diphosphate  (intracellular)
   Genes: FI9785_426